One subsystem of Recon3D (draeger-lab/ModelPolisher), a genome-scale metabolic model of Homo sapiens: 9 reactions and 10 genes.

- H2O + FAD -> 2 H+ + Flavin Mononucleotide + AMP in the cytosol. FAD Diphosphatase (EC 3.6.1.9), encoded by ENPP1 or ENPP3. PMID 1315502.
- H2O + Flavin Mononucleotide -> Orthophosphate + Riboflavin in the cytosol. Acid Phosphatase (FMN) (EC 3.1.3.2), encoded by ACP1 or ACP1 or ACP1 or ACP3 or ACP6 or ACP5. PMID 8522318. INVALID ECO TERM: IFH
- ATP + Riboflavin -> H+ + ADP + Flavin Mononucleotide in the cytosol. Riboflavin Kinase (EC 2.7.1.26), encoded by RFK.
- H+ + ATP + Flavin Mononucleotide -> Diphosphate + FAD in the cytosol. FMN Adenylyltransferase (EC 2.7.7.2), encoded by FLAD1 or FLAD1. PMID 16643857, 17049878.
- H+ + NADH + FAD -> NAD+ + FADH2 in the cytosol. RE3347C (EC 1.5.1.29), no gene assigned. PMID 10620517.
- H2O + FAD -> 2 H+ + AMP + Flavin Mononucleotide in the extracellular space. FAD Diphosphatase (EC 3.6.1.18, 3.6.1.9), encoded by ENPP1.
- Oxygen + 4 H+ + 4 Iron (Fe2+) -> 2 H2O + 4 Iron (Fe3+) in the cytosol. Ferroxidase (EC 1.16.3.1), encoded by HEPH.
- H2O + Nicotinamide Ribotide -> Orthophosphate + N-Ribosylnicotinamide in the cytosol. 5-Nucleotidase (dTMP) (EC 3.1.3.35, 3.1.3.5, 3.1.3.89), no gene assigned. PMID 21749716. taken from RBC model
- H+ + NADPH + FAD -> NADP+ + FADH2 in the cytosol. FADH2:NADP+ Oxidoreductase (EC 1.5.1.30), encoded by BLVRB. PMID 10620517.

Subsystem: Vitamin B2 metabolism